One subsystem of Aliivibrio_sp_A23_bc67_testmultiplegenomes (TheMEMOLab/SalmonMicrobialGenomeAtlas_SMGA), a genome-scale metabolic model of an organism or community that the file does not name: 35 reactions and 23 genes.
The model file names no subsystems; reactions are grouped by the subsystem or pathway that their identifiers have in BiGG, VMH, KEGG or MetaCyc, so a group may be only a fragment of its pathway.

1. Acetyl CoA carbon dioxide ligase ADP forming, EC 6.4.1.2
   ATP + Bicarbonate + Acetyl-CoA → H+ + ADP + Phosphate + Malonyl CoA  (cytosol)
   Genes: Aliivibrio_sp._A23_bc67__testmultiplegenomes.RAST.CDS.845 or Aliivibrio_sp._A23_bc67__testmultiplegenomes.RAST.CDS.1111

2. Malonyl CoA acyl carrier protein S malonyltransferase, EC 2.3.1.39, 2.3.1.85, 2.3.1.86
   H+ + Malonyl CoA + ACP ⇌ CoA + Malonyl-[acyl-carrier protein]  (cytosol)
   Genes: (Aliivibrio_sp._A23_bc67__testmultiplegenomes.RAST.CDS.1086 or Aliivibrio_sp._A23_bc67__testmultiplegenomes.RAST.CDS.2177 or Aliivibrio_sp._A23_bc67__testmultiplegenomes.RAST.CDS.2176 or Aliivibrio_sp._A23_bc67__testmultiplegenomes.RAST.CDS.1057) or Aliivibrio_sp._A23_bc67__testmultiplegenomes.RAST.CDS.1055

3. Octanoyl acyl carrier protein malonyl acyl carrier protein C acyltransferase decarboxylating, EC 2.3.1.179, 2.3.1.180, 2.3.1.41
   Octanoyl-ACP (n-C8:0ACP) + Malonyl-[acyl-carrier protein] → CO2 + 3 Oxodecanoyl acyl carrier protein + ACP  (cytosol)
   Genes: Aliivibrio_sp._A23_bc67__testmultiplegenomes.RAST.CDS.1105 or (Aliivibrio_sp._A23_bc67__testmultiplegenomes.RAST.CDS.1087 or Aliivibrio_sp._A23_bc67__testmultiplegenomes.RAST.CDS.1058) or Aliivibrio_sp._A23_bc67__testmultiplegenomes.RAST.CDS.2166 or Aliivibrio_sp._A23_bc67__testmultiplegenomes.RAST.CDS.2179

4. 3R 3 Hydroxydecanoyl acyl carrier protein NADP plus oxidoreductase, EC 1.1.1.100, 2.3.1.85, 2.3.1.86
   NADP+ + 3R 3 Hydroxydecanoyl acyl carrier protein ⇌ H+ + NADPH + 3 Oxodecanoyl acyl carrier protein  (cytosol)
   Genes: Aliivibrio_sp._A23_bc67__testmultiplegenomes.RAST.CDS.2164 or Aliivibrio_sp._A23_bc67__testmultiplegenomes.RAST.CDS.1056

5. acetyl CoA acyl carrier protein S acetyltransferase, EC 2.3.1.179, 2.3.1.180, 2.3.1.38
   Acetyl-CoA + ACP ⇌ CoA + Acetyl-ACP  (cytosol)
   Genes: Aliivibrio_sp._A23_bc67__testmultiplegenomes.RAST.CDS.2176 or Aliivibrio_sp._A23_bc67__testmultiplegenomes.RAST.CDS.2177 or Aliivibrio_sp._A23_bc67__testmultiplegenomes.RAST.CDS.1086 or Aliivibrio_sp._A23_bc67__testmultiplegenomes.RAST.CDS.1057

6. Acyl acyl carrier protein malonyl acyl carrier protein C acyltransferase decarboxylating, EC 2.3.1.179, 2.3.1.180, 2.3.1.41
   Malonyl-[acyl-carrier protein] + Acetyl-ACP → CO2 + Acetoacetyl-ACP + ACP  (cytosol)
   Genes: Aliivibrio_sp._A23_bc67__testmultiplegenomes.RAST.CDS.1105 or Aliivibrio_sp._A23_bc67__testmultiplegenomes.RAST.CDS.2163 or (Aliivibrio_sp._A23_bc67__testmultiplegenomes.RAST.CDS.1058 or Aliivibrio_sp._A23_bc67__testmultiplegenomes.RAST.CDS.1087) or Aliivibrio_sp._A23_bc67__testmultiplegenomes.RAST.CDS.2166 or Aliivibrio_sp._A23_bc67__testmultiplegenomes.RAST.CDS.2179

7. Acyl carrier protein acetyltransferase
   H+ + CoA + Palmitoyl-ACP (n-C16:0ACP) ⇌ Palmitoyl-CoA (n-C16:0CoA) + ACP  (cytosol)
   Genes: Aliivibrio_sp._A23_bc67__testmultiplegenomes.RAST.CDS.1055

8. 3R 3 Hydroxybutanoyl acyl carrier protein NADP plus oxidoreductase, EC 1.1.1.100, 2.3.1.85, 2.3.1.86
   NADP+ + 3R 3 Hydroxybutanoyl acyl carrier protein ⇌ NADPH + Acetoacetyl-ACP  (cytosol)
   Genes: Aliivibrio_sp._A23_bc67__testmultiplegenomes.RAST.CDS.2164 or Aliivibrio_sp._A23_bc67__testmultiplegenomes.RAST.CDS.1056

9. Tetradecanoyl acyl carrier protein malonyl acyl carrier protein C acyltransferase decarboxylating, EC 2.3.1.179, 2.3.1.180, 2.3.1.41
   Myristoyl-ACP (n-C14:0ACP) + Malonyl-[acyl-carrier protein] → CO2 + 3 Oxohexadecanoyl acp + ACP  (cytosol)
   Genes: Aliivibrio_sp._A23_bc67__testmultiplegenomes.RAST.CDS.1105 or Aliivibrio_sp._A23_bc67__testmultiplegenomes.RAST.CDS.2163 or (Aliivibrio_sp._A23_bc67__testmultiplegenomes.RAST.CDS.1087 or Aliivibrio_sp._A23_bc67__testmultiplegenomes.RAST.CDS.1058) or Aliivibrio_sp._A23_bc67__testmultiplegenomes.RAST.CDS.2166 or Aliivibrio_sp._A23_bc67__testmultiplegenomes.RAST.CDS.2179

10. 3R 3 Hydroxypalmitoyl acyl carrier protein NADP plus oxidoreductase, EC 1.1.1.100, 2.3.1.85, 2.3.1.86
   NADP+ + 3R 3 Hydroxypalmitoyl acyl carrier protein ⇌ NADPH + 3 Oxohexadecanoyl acp  (cytosol)
   Genes: Aliivibrio_sp._A23_bc67__testmultiplegenomes.RAST.CDS.2164 or Aliivibrio_sp._A23_bc67__testmultiplegenomes.RAST.CDS.1056

11. dodecanoyl acyl carrier protein malonyl acyl carrier protein C acyltransferase decarboxylating, EC 2.3.1.179, 2.3.1.180, 2.3.1.41
   Dodecanoyl-ACP (n-C12:0ACP) + Malonyl-[acyl-carrier protein] → CO2 + 3 Oxotetradecanoyl acyl carrier protein + ACP  (cytosol)
   Genes: Aliivibrio_sp._A23_bc67__testmultiplegenomes.RAST.CDS.1105 or (Aliivibrio_sp._A23_bc67__testmultiplegenomes.RAST.CDS.1087 or Aliivibrio_sp._A23_bc67__testmultiplegenomes.RAST.CDS.1058) or Aliivibrio_sp._A23_bc67__testmultiplegenomes.RAST.CDS.2166 or Aliivibrio_sp._A23_bc67__testmultiplegenomes.RAST.CDS.2179

12. 3R 3 Hydroxytetradecanoyl acyl carrier protein NADP plus oxidoreductase, EC 1.1.1.100, 2.3.1.85, 2.3.1.86
   NADP+ + (R)-3-Hydroxytetradecanoyl-[acyl-carrier protein] ⇌ NADPH + 3 Oxotetradecanoyl acyl carrier protein  (cytosol)
   Genes: Aliivibrio_sp._A23_bc67__testmultiplegenomes.RAST.CDS.1056

13. butyryl acyl carrier protein malonyl acyl carrier protein C acyltransferase decarboxylating, EC 2.3.1.179, 2.3.1.180, 2.3.1.41
   Butyryl-ACP (n-C4:0ACP) + Malonyl-[acyl-carrier protein] → CO2 + 3 Oxohexanoyl acyl carrier protein + ACP  (cytosol)
   Genes: Aliivibrio_sp._A23_bc67__testmultiplegenomes.RAST.CDS.1105 or Aliivibrio_sp._A23_bc67__testmultiplegenomes.RAST.CDS.2163 or (Aliivibrio_sp._A23_bc67__testmultiplegenomes.RAST.CDS.1058 or Aliivibrio_sp._A23_bc67__testmultiplegenomes.RAST.CDS.1087) or Aliivibrio_sp._A23_bc67__testmultiplegenomes.RAST.CDS.2166 or Aliivibrio_sp._A23_bc67__testmultiplegenomes.RAST.CDS.2179

14. 3R 3 Hydroxyhexanoyl acyl carrier protein NADP plus oxidoreductase, EC 1.1.1.100, 2.3.1.85, 2.3.1.86
   NADP+ + 3 Hydroxyhexanoyl acp ⇌ NADPH + 3 Oxohexanoyl acyl carrier protein  (cytosol)
   Genes: Aliivibrio_sp._A23_bc67__testmultiplegenomes.RAST.CDS.2164 or Aliivibrio_sp._A23_bc67__testmultiplegenomes.RAST.CDS.1056

15. Decanoyl acyl carrier protein malonyl acyl carrier protein C acyltransferase decarboxylating, EC 2.3.1.179, 2.3.1.180, 2.3.1.41
   Decanoyl-ACP (n-C10:0ACP) + Malonyl-[acyl-carrier protein] → CO2 + 3 Oxododecanoyl acyl carrier protein + ACP  (cytosol)
   Genes: Aliivibrio_sp._A23_bc67__testmultiplegenomes.RAST.CDS.1105 or (Aliivibrio_sp._A23_bc67__testmultiplegenomes.RAST.CDS.1087 or Aliivibrio_sp._A23_bc67__testmultiplegenomes.RAST.CDS.1058) or Aliivibrio_sp._A23_bc67__testmultiplegenomes.RAST.CDS.2166 or Aliivibrio_sp._A23_bc67__testmultiplegenomes.RAST.CDS.2179

16. 3R 3 Hydroxydodecanoyl acyl carrier protein NADP plus oxidoreductase, EC 1.1.1.100, 2.3.1.85, 2.3.1.86
   NADP+ + 3 Hydroxydodecanoyl acyl carrier protein ⇌ NADPH + 3 Oxododecanoyl acyl carrier protein  (cytosol)
   Genes: Aliivibrio_sp._A23_bc67__testmultiplegenomes.RAST.CDS.1056

17. hexanoyl acyl carrier protein malonyl acyl carrier protein C acyltransferase decarboxylating, EC 2.3.1.179, 2.3.1.180, 2.3.1.41
   H+ + Hexanoyl-ACP (n-C6:0ACP) + Malonyl-[acyl-carrier protein] → CO2 + 3 Oxooctanoyl acyl carrier protein + ACP  (cytosol)
   Genes: Aliivibrio_sp._A23_bc67__testmultiplegenomes.RAST.CDS.1105 or Aliivibrio_sp._A23_bc67__testmultiplegenomes.RAST.CDS.2163 or (Aliivibrio_sp._A23_bc67__testmultiplegenomes.RAST.CDS.1087 or Aliivibrio_sp._A23_bc67__testmultiplegenomes.RAST.CDS.1058) or Aliivibrio_sp._A23_bc67__testmultiplegenomes.RAST.CDS.2166 or Aliivibrio_sp._A23_bc67__testmultiplegenomes.RAST.CDS.2179

18. 3R 3 Hydroxyoctanoyl acyl carrier protein NADP plus oxidoreductase, EC 1.1.1.100, 2.3.1.85, 2.3.1.86
   NADP+ + 3 Hydroxyoctanoyl acyl carrier protein ⇌ H+ + NADPH + 3 Oxooctanoyl acyl carrier protein  (cytosol)
   Genes: Aliivibrio_sp._A23_bc67__testmultiplegenomes.RAST.CDS.2164 or Aliivibrio_sp._A23_bc67__testmultiplegenomes.RAST.CDS.1056

19. FabH, EC 2.3.1.180
   Acetyl-CoA + Malonyl-[acyl-carrier protein] → CO2 + CoA + Acetoacetyl-ACP  (cytosol)
   Genes: Aliivibrio_sp._A23_bc67__testmultiplegenomes.RAST.CDS.1054

20. Palmitate CoA ligase AMP forming, EC 6.2.1.3
   ATP + CoA + Hexadecanoate (n-C16:0) → H+ + Diphosphate + AMP + Palmitoyl-CoA (n-C16:0CoA)  (cytosol)
   Genes: Aliivibrio_sp._A23_bc67__testmultiplegenomes.RAST.CDS.1097 or Aliivibrio_sp._A23_bc67__testmultiplegenomes.RAST.CDS.2497 or Aliivibrio_sp._A23_bc67__testmultiplegenomes.RAST.CDS.539 or Aliivibrio_sp._A23_bc67__testmultiplegenomes.RAST.CDS.547

21. 3R 3 Hydroxybutanoyl acyl carrier protein hydro lyase, EC 4.2.1.58
   3R 3 Hydroxybutanoyl acyl carrier protein ⇌ H2O + But-2-enoyl-[acyl-carrier protein]  (cytosol)
   Genes: Aliivibrio_sp._A23_bc67__testmultiplegenomes.RAST.CDS.840 or Aliivibrio_sp._A23_bc67__testmultiplegenomes.RAST.CDS.1656

22. Butyryl acyl carrier protein malonyl CoA C acyltransferasedecarboxylating oxoacyl and enoyl reducing, EC 1.3.1.9, 2.3.1.86
   2 H+ + NADH + But-2-enoyl-[acyl-carrier protein] → NAD+ + Butyryl-ACP (n-C4:0ACP)  (cytosol)
   Genes: Aliivibrio_sp._A23_bc67__testmultiplegenomes.RAST.CDS.2129

23. 3R 3 Hydroxybutanoyl acyl carrier protein hydro lyase, EC 2.3.1.85, 2.3.1.86, 4.2.1.58
   3 Hydroxyhexanoyl acp ⇌ H2O + Trans Hex 2 enoyl acp  (cytosol)
   Genes: Aliivibrio_sp._A23_bc67__testmultiplegenomes.RAST.CDS.840 or Aliivibrio_sp._A23_bc67__testmultiplegenomes.RAST.CDS.1656

24. Hexanoyl acyl carrier protein malonyl CoA C acyltransferasedecarboxylating oxoacyl and enoyl reducing, EC 1.3.1.9, 2.3.1.86
   H+ + NADH + Trans Hex 2 enoyl acp → NAD+ + Hexanoyl-ACP (n-C6:0ACP)  (cytosol)
   Genes: Aliivibrio_sp._A23_bc67__testmultiplegenomes.RAST.CDS.2129

25. 3R 3 Hydroxybutanoyl acyl carrier protein hydro lyase, EC 2.3.1.85, 2.3.1.86, 4.2.1.58
   3 Hydroxydodecanoyl acyl carrier protein ⇌ H2O + Trans Dodec 2 enoyl acyl carrier protein  (cytosol)
   Genes: Aliivibrio_sp._A23_bc67__testmultiplegenomes.RAST.CDS.840 or Aliivibrio_sp._A23_bc67__testmultiplegenomes.RAST.CDS.1656

26. Dodecanoyl acyl carrier protein malonyl CoA C acyltransferasedecarboxylating oxoacyl and enoyl reducing, EC 1.3.1.9, 2.3.1.86
   2 H+ + NADH + Trans Dodec 2 enoyl acyl carrier protein → NAD+ + Dodecanoyl-ACP (n-C12:0ACP)  (cytosol)
   Genes: Aliivibrio_sp._A23_bc67__testmultiplegenomes.RAST.CDS.2129

27. 3R 3 Hydroxypalmitoyl acyl carrier protein hydro lyase, EC 2.3.1.85, 2.3.1.86, 4.2.1.61
   3R 3 Hydroxypalmitoyl acyl carrier protein ⇌ H2O + Trans-Hexadec-2-enoyl-[acyl-carrier protein]  (cytosol)
   Genes: Aliivibrio_sp._A23_bc67__testmultiplegenomes.RAST.CDS.840 or Aliivibrio_sp._A23_bc67__testmultiplegenomes.RAST.CDS.1656

28. Hexadecanoyl acyl carrier protein malonyl CoA C acyltransferasedecarboxylating oxoacyl and enoyl reducing, EC 1.3.1.9, 2.3.1.86
   H+ + NADH + Trans-Hexadec-2-enoyl-[acyl-carrier protein] → NAD+ + Palmitoyl-ACP (n-C16:0ACP)  (cytosol)
   Genes: Aliivibrio_sp._A23_bc67__testmultiplegenomes.RAST.CDS.2129

29. 3R 3 Hydroxybutanoyl acyl carrier protein hydro lyase, EC 2.3.1.85, 2.3.1.86, 4.2.1.58
   3R 3 Hydroxydecanoyl acyl carrier protein ⇌ H2O + H+ + Trans Dec 2 enoyl acyl carrier protein  (cytosol)
   Genes: Aliivibrio_sp._A23_bc67__testmultiplegenomes.RAST.CDS.1656

30. Decanoyl acyl carrier protein malonyl CoA C acyltransferasedecarboxylating oxoacyl and enoyl reducing, EC 1.3.1.9, 2.3.1.86
   2 H+ + NADH + Trans Dec 2 enoyl acyl carrier protein → NAD+ + Decanoyl-ACP (n-C10:0ACP)  (cytosol)
   Genes: Aliivibrio_sp._A23_bc67__testmultiplegenomes.RAST.CDS.2129

31. decenoyl acyl carrier protein delta2 trans delta3 cis isomerase, EC 5.3.3.14
   Trans Dec 2 enoyl acyl carrier protein ⇌ cis-3-Decenoyl-[acyl-carrier protein]  (cytosol)
   Genes: Aliivibrio_sp._A23_bc67__testmultiplegenomes.RAST.CDS.1656 or Aliivibrio_sp._A23_bc67__testmultiplegenomes.RAST.CDS.1656

32. 3R 3 Hydroxybutanoyl acyl carrier protein hydro lyase, EC 2.3.1.85, 2.3.1.86, 4.2.1.58
   3 Hydroxyoctanoyl acyl carrier protein ⇌ H2O + Trans Oct 2 enoyl acp  (cytosol)
   Genes: Aliivibrio_sp._A23_bc67__testmultiplegenomes.RAST.CDS.840 or Aliivibrio_sp._A23_bc67__testmultiplegenomes.RAST.CDS.1656

33. Octanoyl acyl carrier protein malonyl CoA C acyltransferasedecarboxylating oxoacyl and enoyl reducing, EC 1.3.1.9, 2.3.1.86
   H+ + NADH + Trans Oct 2 enoyl acp → NAD+ + Octanoyl-ACP (n-C8:0ACP)  (cytosol)
   Genes: Aliivibrio_sp._A23_bc67__testmultiplegenomes.RAST.CDS.2129

34. 3R 3 Hydroxypalmitoyl acyl carrier protein hydro lyase, EC 2.3.1.85, 2.3.1.86, 4.2.1.59
   (R)-3-Hydroxytetradecanoyl-[acyl-carrier protein] ⇌ H2O + Trans-Tetradec-2-enoyl-[acyl-carrier protein]  (cytosol)
   Genes: Aliivibrio_sp._A23_bc67__testmultiplegenomes.RAST.CDS.1656

35. Tetradecanoyl acyl carrier protein malonyl CoA C acyltransferasedecarboxylating oxoacyl and enoyl reducing, EC 1.3.1.9, 2.3.1.86
   2 H+ + NADH + Trans-Tetradec-2-enoyl-[acyl-carrier protein] → NAD+ + Myristoyl-ACP (n-C14:0ACP)  (cytosol)
   Genes: Aliivibrio_sp._A23_bc67__testmultiplegenomes.RAST.CDS.2129

Genes: Aliivibrio_sp._A23_bc67__testmultiplegenomes.RAST.CDS.845, Aliivibrio_sp._A23_bc67__testmultiplegenomes.RAST.CDS.1111, Aliivibrio_sp._A23_bc67__testmultiplegenomes.RAST.CDS.1097, Aliivibrio_sp._A23_bc67__testmultiplegenomes.RAST.CDS.2497, Aliivibrio_sp._A23_bc67__testmultiplegenomes.RAST.CDS.539, Aliivibrio_sp._A23_bc67__testmultiplegenomes.RAST.CDS.547, Aliivibrio_sp._A23_bc67__testmultiplegenomes.RAST.CDS.2129, Aliivibrio_sp._A23_bc67__testmultiplegenomes.RAST.CDS.840, Aliivibrio_sp._A23_bc67__testmultiplegenomes.RAST.CDS.1656, Aliivibrio_sp._A23_bc67__testmultiplegenomes.RAST.CDS.2164, Aliivibrio_sp._A23_bc67__testmultiplegenomes.RAST.CDS.1056, Aliivibrio_sp._A23_bc67__testmultiplegenomes.RAST.CDS.1105, Aliivibrio_sp._A23_bc67__testmultiplegenomes.RAST.CDS.1087, Aliivibrio_sp._A23_bc67__testmultiplegenomes.RAST.CDS.1058, Aliivibrio_sp._A23_bc67__testmultiplegenomes.RAST.CDS.2166, Aliivibrio_sp._A23_bc67__testmultiplegenomes.RAST.CDS.2179, Aliivibrio_sp._A23_bc67__testmultiplegenomes.RAST.CDS.2163, Aliivibrio_sp._A23_bc67__testmultiplegenomes.RAST.CDS.2176, Aliivibrio_sp._A23_bc67__testmultiplegenomes.RAST.CDS.2177, Aliivibrio_sp._A23_bc67__testmultiplegenomes.RAST.CDS.1086, Aliivibrio_sp._A23_bc67__testmultiplegenomes.RAST.CDS.1057, Aliivibrio_sp._A23_bc67__testmultiplegenomes.RAST.CDS.1055, Aliivibrio_sp._A23_bc67__testmultiplegenomes.RAST.CDS.1054

Subsystem: Fatty acid biosynthesis